One subsystem of reconC (gabrielatof/MCF7-Fn-MetabolicModel), a genome-scale metabolic model of Homo sapiens: 5 reactions and 21 genes.

1. D-Fructose 1-phosphate D-glyceraldehyde-3-phosphate-lyase, EC 4.1.2.13
   D-ribulose 1-phosphate <-> glycerone phosphate(2-) + glycolaldehyde  (cytoplasm)
   Genes: ALDOA [HGNC:414] or ALDOB [HGNC:417] or ALDOC [HGNC:418]
   Evidence: PMID 2996495, 6284103, 6298387

2. Glycolaldehyde dehydrogenase, EC 1.2.1.21
   water + NAD(1-) + glycolaldehyde -> 2 proton + NADH(2-) + glycolate  (cytoplasm)
   Genes: ALDH1A2 [HGNC:15472] or ALDH1A1 [HGNC:402] or ALDH3A2 [HGNC:403] or ALDH3A1 [HGNC:405] or ALDH1A3 [HGNC:409] or ALDH3B1 [HGNC:410] or ALDH3B2 [HGNC:411] or ALDH9A1 [HGNC:412] or ALDH7A1 [HGNC:877]
   Evidence: PMID 11434452

3. glyoxylate oxidase, EC 1.2.3.5
   water + NAD(1-) + glyoxylate -> 2 proton + NADH(2-) + oxalate(2-)  (cytoplasm)
   Genes: LDHD [HGNC:19708] or LDHAL6B [HGNC:21481] or LDHAL6A [HGNC:28335] or UEVLD [HGNC:30866] or (LDHA [HGNC:6535] and LDHB [HGNC:6541]) or LDHA [HGNC:6535] or LDHB [HGNC:6541] or LDHC [HGNC:6544]
   Evidence: PMID 12768081, 9038835, 9604807, 9783918

4. Glycolate oxidase, peroxisome, EC 1.1.3.15
   dioxygen + glycolate -> hydrogen peroxide + glyoxylate  (peroxisome)
   Genes: HAO1 [HGNC:4809] or HAO2 [HGNC:4810]
   Evidence: PMID 10777549, 4705431, 9038835

5. hydroxypyruvate decarboxylase, EC 4.1.1.40
   proton + 3-hydroxypyruvate -> carbon dioxide + glycolaldehyde  (cytoplasm)
   Evidence: PMID 3778681

Genes: ALDOA, ALDOB, ALDOC, ALDH1A2, ALDH1A1, ALDH3A2, ALDH3A1, ALDH1A3, ALDH3B1, ALDH3B2, ALDH9A1, ALDH7A1, LDHD, LDHAL6B, LDHAL6A, UEVLD, LDHA, LDHB, LDHC, HAO1, HAO2

Subsystem: Glyoxylate and dicarboxylate metabolism